Model Exported from COBRA Toolbox (emilpaulitz/PCM), a genome-scale metabolic model of an organism or community that the file does not name: subsystems with one or two reactions (part 2 of 2)

MetaCyc:UDP-alpha-D-xylose biosynthesis
- UDP-glucuronate => UDP-D-xylose + CO2, carbon dioxide in the chloroplast. UDP-D-glucuronate carboxy-lyase (UDP-D-xylose-forming), no gene assigned. Evidence and GPR from Uniprot or BRENDA

MetaCyc:UDP-alpha-D-galacturonate biosynthesis I (from UDP-D-glucuronate)
- UDP-glucuronate => UDP-D-galacturonate in the chloroplast. UDP-glucuronate 4-epimerase, no gene assigned. Evidence and GPR from Uniprot or BRENDA
- UDP-D-galacturonate => UDP-glucuronate in the chloroplast. UDP-glucuronate 4-epimerase (reversible), no gene assigned. Evidence and GPR from Uniprot or BRENDA

MetaCyc:S-methyl-5'-thioadenosine degradation I
- H2O, water + 5'-Methylthioadenosine => Adenine + 5-Methylthio-D-ribose in the chloroplast. methylthioadenosine methylthioribohydrolase, no gene assigned. Evidence and GPR from Uniprot or BRENDA
- Adenosine 5-triphosphate + H+, proton + 5-Methylthio-D-ribose => Adenosine 5-diphosphate + S-Methyl-5-thio-D-ribose 1-phosphate in the chloroplast. ATP:S5-methyl-5-thio-D-ribose 1-phosphotransferase, no gene assigned. Evidence and GPR from Uniprot or BRENDA

MetaCyc:phosphatidylethanolamine biosynthesis II
- Adenosine 5-triphosphate + H+, proton + Ethanolamine => Adenosine 5-diphosphate + Ethanolamine phosphate in the chloroplast. ATP:ethanolamine O-phosphotransferase, no gene assigned. Evidence and GPR from Uniprot or BRENDA

MetaCyc:UDP-beta-L-arabinose biosynthesis I (from UDP-alpha-D-xylose)
- UDP-L-arabinose => UDP-D-xylose in the chloroplast. UDP-L-arabinose 4-epimerase, no gene assigned. Evidence and GPR from Uniprot or BRENDA
- UDP-D-xylose => UDP-L-arabinose in the chloroplast. UDP-L-arabinose 4-epimerase (reversible), no gene assigned. Evidence and GPR from Uniprot or BRENDA

MetaCyc:UDP-alpha-D-glucuronate biosynthesis (from myo-inositol)
- Adenosine 5-triphosphate + H+, proton + D-Glucuronate => Adenosine 5-diphosphate + D-Glucuronate 1-phosphate in the chloroplast. ATP:D-glucuronate 1-phosphotransferase, no gene assigned. Evidence and GPR from Uniprot or BRENDA

MetaCyc:beta-alanine biosynthesis II
- 3-Hydroxypropanoate + NAD+ => NADH + H+, proton + 3-Oxopropanoate in the chloroplast. 3-hydroxypropanoate:NAD+ oxidoreductase, no gene assigned. Evidence and GPR from Uniprot or BRENDA
- NADH + H+, proton + 3-Oxopropanoate => 3-Hydroxypropanoate + NAD+ in the chloroplast. 3-hydroxypropanoate:NAD+ oxidoreductase (reversible), no gene assigned. Evidence and GPR from Uniprot or BRENDA

MetaCyc:guanosine deoxyribonucleotides de novo biosynthesis I
- Adenosine 5-triphosphate + H+, proton + dGDP => Adenosine 5-diphosphate + dGTP in the chloroplast. ATP:dGDP phosphotransferase, encoded by ATN13_5G62130.

MetaCyc:pyrimidine ribonucleosides salvage I
- H2O, water + H+, proton + Cytidine => Uridine + Ammonia in the chloroplast. cytidine aminohydrolase, no gene assigned. Evidence and GPR from Uniprot or BRENDA

MetaCyc:pyrimidine ribonucleosides salvage II
- H2O, water + H+, proton + Cytidine => Uridine + Ammonia in the chloroplast. cytidine aminohydrolase, no gene assigned. Evidence and GPR from Uniprot or BRENDA

Diterpenoid biosynthesis
- 3 H+, proton + Geranylgeranyl_diphosphate => ent-Copalyl diphosphate in the chloroplast. ent-copalyl-diphosphate lyase, encoded by ATN13_4G12970. Imported from aragem model, gpr from Uniprot

MetaCyc:ent-kaurene biosynthesis I
- 3 H+, proton + Geranylgeranyl_diphosphate => ent-Copalyl diphosphate in the chloroplast. ent-copalyl-diphosphate lyase, encoded by ATN13_4G12970. Imported from aragem model, gpr from Uniprot

MetaCyc:pyrimidine deoxyribonucleotides dephosphorylation
- H2O, water + H+, proton + dUTP => Diphosphate, Pyrophosphate + dUMP in the chloroplast. dUTP nucleotidohydrolase, no gene assigned. Evidence and GPR from Uniprot or BRENDA

MetaCyc:cinnamate esters biosynthesis
- UDP-Glucose + trans-Cinnamate => Uridine diphosphate + H+, proton + trans-Cinnamoyl beta-D-glucoside in the chloroplast. UDPglucose:trans-cinnamate beta-D-glucosyltransferase, no gene assigned. Evidence and GPR from Uniprot or BRENDA

Steroid hormone biosynthesis
- NADP+ + Estradiol-17beta => NADPH + H+, proton + Estrone in the chloroplast. estradiol-17beta:NADP+ 17-oxidoreductase, no gene assigned. Evidence and GPR from Uniprot or BRENDA
- NADPH + H+, proton + Estrone => NADP+ + Estradiol-17beta in the chloroplast. estradiol-17beta:NADP+ 17-oxidoreductase (reversible), no gene assigned. Evidence and GPR from Uniprot or BRENDA

MetaCyc:allantoin degradation to ureidoglycolate I (urea producing)
- H2O, water + (S)-Allantoin => Allantoate in the chloroplast. (S)-allantoin amidohydrolase, no gene assigned. Evidence and GPR from Uniprot or BRENDA
- H2O, water + Allantoate => Urea + (S)-Ureidoglycolate in the chloroplast. allantoate amidinohydrolase, no gene assigned. Evidence and GPR from Uniprot or BRENDA

Sphingolipid metabolism
- Adenosine 5-triphosphate + H+, proton + Sphinganine => Adenosine 5-diphosphate + Sphinganine 1-phosphate in the chloroplast. ATP:sphinganine 1-phosphotransferase, no gene assigned. Evidence and GPR from Uniprot or BRENDA
- Sphinganine 1-phosphate => Ethanolamine phosphate + Hexadecanal in the chloroplast. sphinganine-1-phosphate pamlmitaldehyde-lyase, no gene assigned. Evidence and GPR from Uniprot or BRENDA

MetaCyc:phosphopantothenate biosynthesis I
- Adenosine 5-triphosphate + beta-Alanine + (R)-Pantoate => Adenosine 5-monophosphate + Diphosphate, Pyrophosphate + H+, proton + Pantothenate in the chloroplast. (R)-pantoate:beta-alanine ligase (AMP-forming), no gene assigned. Evidence and GPR from Uniprot or BRENDA

MetaCyc:pyrimidine deoxyribonucleosides salvage
- H2O, water + H+, proton + Deoxycytidine => Deoxyuridine + Ammonia in the chloroplast. deoxycytidine aminohydrolase, no gene assigned. Evidence and GPR from Uniprot or BRENDA

MetaCyc:plastoquinol-9 biosynthesis I
- O2, oxygen + 3-(4-Hydroxyphenyl)pyruvate => Homogentisate + CO2, carbon dioxide in the chloroplast. 4-hydroxyphenylpyruvate:oxygen oxidoreductase (hydroxylating,decarboxylating); 1.13.11.27, encoded by At1g06570.

MetaCyc:coniferin metabolism
- H2O, water + Coniferin => Glucose + Coniferyl alcohol in the chloroplast. coniferin beta-D-glucosidase, no gene assigned. Evidence and GPR from Uniprot or BRENDA

Polyketide sugar unit biosynthesis
- dTDP-4-oxo-6-deoxy-D-glucose => dTDP-4-dehydro-beta-L-rhamnose in the chloroplast. dTDP-4-dehydro-6-deoxy-alpha-D-glucose 3,5-epimerase;, no gene assigned. Evidence and GPR from Uniprot or BRENDA
- NADPH + H+, proton + dTDP-4-dehydro-beta-L-rhamnose => NADP+ + dTDP-L-rhamnose in the chloroplast. dTDP-beta-L-rhamnose:NADP+ 4-oxidoreductase;, no gene assigned. Evidence and GPR from Uniprot or BRENDA

MetaCyc:siroheme biosynthesis
- Sirohydrochlorin + Fe2+ => 2 H+, proton + Siroheme in the chloroplast. S-adenosyl-L-methionine:uroporphyrin-III C-methyltransferase, encoded by ATN13_1G42980. Imported from aragem model, gpr from Uniprot

MetaCyc:serotonin and melatonin biosynthesis II
- [FA0705] CoA 2:0 [Acetyl coenzyme A] + Serotonin => N-Acetylserotonin + CoA in the chloroplast. acetyl-CoA:aralkylamine N-acetyltransferase, encoded by ATN13_1G38750. Imported from aragem model, gpr from Uniprot

MetaCyc:sphingolipid biosynthesis (plants)
- Adenosine 5-triphosphate + H+, proton + Sphinganine => Adenosine 5-diphosphate + Sphinganine 1-phosphate in the chloroplast. ATP:sphinganine 1-phosphotransferase, no gene assigned. Evidence and GPR from Uniprot or BRENDA

MetaCyc:coenzyme A biosynthesis II (eukaryotic)
- (R)-4'-Phosphopantothenoyl-L-cysteine => Pantetheine 4'-phosphate + CO2, carbon dioxide in the chloroplast. N-[(R)-4'-phosphopantothenoyl]-L-cysteine carboxy-lyase, no gene assigned. Evidence and GPR from Uniprot or BRENDA
- Adenosine 5-triphosphate + H+, proton + Pantetheine 4'-phosphate => Diphosphate, Pyrophosphate + Dephospho-CoA in the chloroplast. ATP:pantetheine-4'-phosphate adenylyltransferase, no gene assigned. Evidence and GPR from Uniprot or BRENDA

MetaCyc:tetrahydrofolate biosynthesis I
- 4-Aminobenzoate; p-ABA + 6-Hydroxymethyl-7,8-dihydropterin diphosphate => Diphosphate, Pyrophosphate + 3 H+, proton + Dihydropteroate in the chloroplast. (7,8-dihydropterin-6-yl)methyl diphosphate:4-aminobenzoate 2-amino-4-hydroxy-7,8-dihydropteridine-6-methenyltransferase, no gene assigned. Evidence and GPR from Uniprot or BRENDA

MetaCyc:gallate biosynthesis
- 3-Dehydroquinate => H2O, water + 3-Dehydroshikimate in the chloroplast. 3-dehydroquinate hydro-lyase (EC 4.2.1.10), encoded by ATN13_3G15550.
- H2O, water + 3-Dehydroshikimate => 3-Dehydroquinate in the chloroplast. 3-dehydroquinate hydro-lyase (reversible) (EC 4.2.1.10), encoded by ATN13_3G15550.

MetaCyc:indole-3-acetate biosynthesis II
- H2O, water + H+, proton + (Indol-3-yl)acetamide => Indole-3-acetate + Ammonia in the chloroplast. indole-3-acetamide amidohydrolase, no gene assigned. Evidence and GPR from Uniprot or BRENDA

MetaCyc:GDP-L-fucose biosynthesis II (from L-fucose)
- Adenosine 5-triphosphate + H+, proton + L-Fucose => Adenosine 5-diphosphate + L-Fucose 1-phosphate in the chloroplast. ATP:L-fucose 1-phosphotransferase, no gene assigned. Evidence and GPR from Uniprot or BRENDA

MetaCyc:L-arginine degradation X (arginine monooxygenase pathway)
- H2O, water + H+, proton + 4-Guanidinobutanamide => 4-Guanidinobutanoate + Ammonia in the chloroplast. 4-guanidinobutanamide amidohydrolase, no gene assigned. Evidence and GPR from Uniprot or BRENDA

MetaCyc:L-proline biosynthesis I (from L-glutamate)
- L-glutamic => H2O, water + H+, proton + (S)-1-pyrroline-5-carboxylate in the chloroplast. (spontaneous), no gene assigned.
- H2O, water + H+, proton + (S)-1-pyrroline-5-carboxylate => L-glutamic in the chloroplast. (spontaneous) (reversible), no gene assigned.

MetaCyc:L-proline degradation I
- L-glutamic => H2O, water + H+, proton + (S)-1-pyrroline-5-carboxylate in the chloroplast. (spontaneous), no gene assigned.
- H2O, water + H+, proton + (S)-1-pyrroline-5-carboxylate => L-glutamic in the chloroplast. (spontaneous) (reversible), no gene assigned.

MetaCyc:4-amino-2-methyl-5-diphosphomethylpyrimidine biosynthesis I
- 5-Aminoimidazole ribonucleotide + S-Adenosylmethionine => Formate + L-Methionine + H+, proton + CO + 4-Amino-2-methyl-5-(phosphooxymethyl)pyrimidine + 5'-Deoxyadenosine in the chloroplast. 5-amino-1-(5-phospho-D-ribosyl)imidazole formate-lyase (decarboxylating, 4-amino-2-methyl-5-phosphomethylpyrimidine-forming), encoded by ATN13_2G28820.
- Formate + L-Methionine + H+, proton + CO + 4-Amino-2-methyl-5-(phosphooxymethyl)pyrimidine + 5'-Deoxyadenosine => 5-Aminoimidazole ribonucleotide + S-Adenosylmethionine in the chloroplast. 5-amino-1-(5-phospho-D-ribosyl)imidazole formate-lyase (decarboxylating, 4-amino-2-methyl-5-phosphomethylpyrimidine-forming) (reversible), encoded by ATN13_2G28820.

MetaCyc:6-hydroxymethyl-dihydropterin diphosphate biosynthesis I
- 7,8-Dihydroneopterin => Glycolaldehyde + 6-(Hydroxymethyl)-7,8-dihydropterin in the chloroplast. 7,8-dihydroneopterin glycolaldehyde-lyase [6-(hydroxymethyl)-7,8-dihydropterin-forming], no gene assigned. Evidence and GPR from Uniprot or BRENDA
- H2O, water + 7,8-Dihydroneopterin 3'-triphosphate => Diphosphate, Pyrophosphate + 3 H+, proton + Dihydroneopterin phosphate in the chloroplast. 7,8-dihydroneopterin 3'-triphosphate diphosphohydrolase, no gene assigned. Evidence and GPR from Uniprot or BRENDA

MetaCyc:cyanide degradation
- Cysteine + Hydrogen cyanide => H+, proton + 3-Cyano-L-alanine + Hydrosulfide in the chloroplast. L-cysteine hydrogen-sulfide-lyase (adding HCN), no gene assigned. Evidence and GPR from Uniprot or BRENDA
- H+, proton + 3-Cyano-L-alanine + Hydrosulfide => Cysteine + Hydrogen cyanide in the chloroplast. L-cysteine hydrogen-sulfide-lyase (adding HCN) (reversible), no gene assigned. Evidence and GPR from Uniprot or BRENDA

MetaCyc:seleno-amino acid biosynthesis (plants)
- O-Acetyl-L-serine + Hydrogen selenide => Acetate + H+, proton + L-Selenocysteine in the chloroplast. O3-Acetyl-L-serine acetate-lyase (adding hydrogen sulfide) (EC 2.5.1.47), encoded by ATN13_2G42840.
- 5-Methyltetrahydropteroyltri-L-glutamate + Selenohomocysteine => Tetrahydropteroyltri-L-glutamate + L-Selenomethionine in the chloroplast. 5-methyltetrahydropteroyltri-L-glutamate:L-selenohomocysteine Se-methyltransferase, encoded by ATN13_5G28580.

MetaCyc:phytochromobilin biosynthesis
- 4 H+, proton + 2 Reduced ferredoxin + Biliverdin => 2 Oxidized ferredoxin + (3Z)-Phytochromobilin in the chloroplast. (3Z)-phytochromobilin:ferredoxin oxidoreductase, encoded by ATN13_3G18010. Evidence and GPR from Uniprot or BRENDA

MetaCyc:beta-carotene biosynthesis
- Lycopene => gamma-carotene in the chloroplast. carotenoid beta-end group lyase (decyclizing) (EC 5.5.1.19), no gene assigned.
- gamma-carotene => beta-Carotene in the chloroplast. carotenoid beta-end group lyase (decyclizing) (EC 5.5.1.19), no gene assigned.

MetaCyc:D-sorbitol degradation I
- Adenosine 5-triphosphate + H+, proton + beta-D-Fructose => Adenosine 5-diphosphate + D-Fructose 6-phosphate in the chloroplast. ATP:D-fructose 6-phosphotransferase, encoded by ATN13_1G59470.
- Adenosine 5-diphosphate + D-Fructose 6-phosphate => Adenosine 5-triphosphate + H+, proton + beta-D-Fructose in the chloroplast. ATP:D-fructose 6-phosphotransferase (reversible), encoded by ATN13_1G59470.

Degradation of aromatic compounds
- NADPH + O2, oxygen + H+, proton + 2,4-Dichlorophenol => H2O, water + NADP+ + 3,5-Dichlorocatechol in the chloroplast. 2,4-dichlorophenol,NADPH:oxygen oxidoreductase(6-hydroxylating), no gene assigned. Evidence and GPR from Uniprot or BRENDA

MetaCyc:salidroside biosynthesis
- NADH + H+, proton + 4-Hydroxyphenylacetaldehyde => 4-Hydroxyphenylethanol + NAD+ in the chloroplast. 4-hydroxyphenylethanol:NAD+ oxidoreductase, encoded by ATN13_1G32680. Evidence and GPR from Uniprot or BRENDA

Steroid biosynthesis
- Zymosterol + S-Adenosylmethionine => H+, proton + Fecosterol + Adenosylhomocysteine in the chloroplast. S-adenosyl-L-methionine:zymosterol C-methyltransferase, no gene assigned. Evidence and GPR from Uniprot or BRENDA
- NADPH + H+, proton + 5alpha-Cholesta-7,24-dien-3beta-ol => NADP+ + Lathosterol in the chloroplast. lanosterol D24-reductase, no gene assigned. Evidence and GPR from Uniprot or BRENDA

Lipopolysaccharide biosynthesis
- H2O, water + UDP-3-O-(3-hydroxytetradecanoyl)-N-acetylglucosamine => Acetate + H+, proton + UDP-3-O-(3-hydroxytetradecanoyl)-D-glucosamine in the chloroplast. UDP-3-O-[(3R)-3-hydroxymyristoyl]-N-acetylglucosamine amidohydrolase, no gene assigned. Evidence and GPR from Uniprot or BRENDA

MetaCyc:glycine betaine biosynthesis III (plants)
- O2, oxygen + 2 H+, proton + Choline + 2 Reduced ferredoxin => H2O, water + 2 Oxidized ferredoxin + Betaine aldehyde hydrate in the chloroplast. choline,reduced-ferredoxin:oxygen oxidoreductase, encoded by ATN13_4G37020. Imported from aragem model, gpr from Uniprot

Anthocyanin biosynthesis
- UDP-Glucose + Cyanidin => Uridine diphosphate + H+, proton + Cyanidin 3-O-glucoside in the chloroplast. UDP-glucose:anthocyanidin 3-O-D-glucosyltransferase, no gene assigned. Evidence and GPR from Uniprot or BRENDA

MetaCyc:anthocyanidin modification (Arabidopsis)
- UDP-Glucose + Cyanidin => Uridine diphosphate + H+, proton + Cyanidin 3-O-glucoside in the chloroplast. UDP-glucose:anthocyanidin 3-O-D-glucosyltransferase, no gene assigned. Evidence and GPR from Uniprot or BRENDA

MetaCyc:violaxanthin, antheraxanthin and zeaxanthin interconversion
- O2, oxygen + 2 H+, proton + 2 Reduced ferredoxin + Zeaxanthin => H2O, water + 2 Oxidized ferredoxin + Antheraxanthin in the chloroplast. zeaxanthin,NADH:oxygen oxidoreductase (EC 1.14.15.21), encoded by ATN13_5G65980.
- O2, oxygen + 2 H+, proton + 2 Reduced ferredoxin + Antheraxanthin => H2O, water + 2 Oxidized ferredoxin + Violaxanthin in the chloroplast. zeaxanthin,NADH:oxygen oxidoreductase (EC 1.14.15.21), encoded by ATN13_5G65980.

MetaCyc:abscisic acid biosynthesis
- O2, oxygen + 9'-cis-Neoxanthin => Xanthoxin + C25-Allenic-apo-aldehyde in the chloroplast. 9'-cis-Neoxanthin:9-cis-epoxycarotenoid dioxygenase (EC 1.13.11.51), encoded by ATN13_3G23570.
- Xanthoxin + C25-Allenic-apo-aldehyde => O2, oxygen + 9'-cis-Neoxanthin in the chloroplast. 9'-cis-Neoxanthin:9-cis-epoxycarotenoid dioxygenase (reversible) (EC 1.13.11.51), encoded by ATN13_3G23570.

MetaCyc:alpha-carotene biosynthesis
- Lycopene => delta-Carotene in the chloroplast. carotenoid psi-end group lyase (decyclizing); 5.5.1.18, encoded by ATN13_5G55950.
- delta-Carotene => alpha-Carotene in the chloroplast. carotenoid beta-end group lyase (decyclizing); 5.5.1.19, no gene assigned.

MetaCyc:lutein biosynthesis
- delta-Carotene => alpha-Carotene in the chloroplast. carotenoid beta-end group lyase (decyclizing); 5.5.1.19, no gene assigned.

MetaCyc:1D-myo-inositol hexakisphosphate biosynthesis III (Spirodela polyrrhiza)
- Adenosine 5-triphosphate + H+, proton + myo-Inositol => Adenosine 5-diphosphate + 1D-myo-Inositol 3-phosphate in the chloroplast. ATP:1D-myo-inositol 3-phosphotransferase;, no gene assigned. Evidence and GPR from Uniprot or BRENDA

MetaCyc:heme a biosynthesis
- H2O, water + Heme + 2 H+, proton + [PR010301] trans_trans-Farnesyl_diphosphate => Diphosphate, Pyrophosphate + Heme O in the chloroplast. (2E,6E)-farnesyl-diphosphate:protoheme IX farnesyltranstransferase, no gene assigned. Evidence and GPR from Uniprot or BRENDA

MetaCyc:VTC2 cycle
- D-Mannose 1-phosphate + GDP-L-galactose => GDP-mannose + beta-L-Galactose 1-phosphate in the chloroplast. GDP-beta-L-galactose:hexose 1-phosphate guanylyltransferase, no gene assigned. Evidence and GPR from Uniprot or BRENDA

MetaCyc:octaprenyl diphosphate biosynthesis
- 3 H+, proton + 5 [PR0101] Isopentenyl_diphosphate + [PR010301] trans_trans-Farnesyl_diphosphate => 5 Diphosphate, Pyrophosphate + all-trans-Octaprenyl diphosphate in the chloroplast. (2E,6E)-farnesyl-diphosphate:isopentenyl-diphosphate farnesyltranstransferase (adding 5 isopentenyl units), no gene assigned. Evidence and GPR from Uniprot or BRENDA

MetaCyc:ascorbate glutathione cycle
- Hydrogen peroxide + 2 Ascorbate => 2 H2O, water + 2 Monodehydroascorbate in the chloroplast. L-ascorbate peroxidase (EC 1.11.1.11), encoded by ATN13_1G69710.
- Hydrogen peroxide + 2 Ascorbate => 2 H2O, water + 2 Monodehydroascorbate in the chloroplast. L-ascorbate peroxidase (EC 1.11.1.11), encoded by ATN13_4G15970.

MetaCyc:trans-lycopene biosynthesis II (oxygenic phototrophs and green sulfur bacteria)
- 9,15,9'-tricis-zeta-Carotene => 9,9'-dicis-zeta-Carotene in the chloroplast. 9,15,9'-tricis-zeta-carotene cis-trans-isomerase, encoded by ATN13_1G19790.
- 9,9'-dicis-zeta-Carotene => 9,15,9'-tricis-zeta-Carotene in the chloroplast. 9,15,9'-tricis-zeta-carotene cis-trans-isomerase (reversible), encoded by ATN13_1G19790.

MetaCyc:CO2 fixation into oxaloacetate (anaplerotic)
- H+, proton + Bicarbonate => H2O, water + CO2, carbon dioxide in the chloroplast. carbonate hydro-lyase (carbon-dioxide-forming) (EC 4.2.1.1), encoded by ATN13_3G10570.
- H2O, water + CO2, carbon dioxide => H+, proton + Bicarbonate in the chloroplast. carbonate hydro-lyase (carbon-dioxide-forming) (reversible) (EC 4.2.1.1), encoded by ATN13_3G10570.

Sesquiterpenoid and triterpenoid biosynthesis
- (2E,6E)-Farnesol + NAD+ => NADH + H+, proton + 2-trans,6-trans-Farnesal in the chloroplast. (2E,6E)-farnesol:NAD+ 1-oxidoreductase, no gene assigned. Evidence and GPR from Uniprot or BRENDA

MetaCyc:vitamin E biosynthesis (tocotrienols)
- 6-Geranylgeranyl-2-methylbenzene-1,4-diol + S-Adenosylmethionine => H+, proton + 6-Geranylgeranyl-2,3-dimethylbenzene-1,4-diol + Adenosylhomocysteine in the chloroplast. S-adenosyl-L-methionine:6-geranylgeranyl-2-methylbenzene-1,4-diol C3-methyltransferase, encoded by ATN13_3G58400.
- H+, proton + 6-Geranylgeranyl-2,3-dimethylbenzene-1,4-diol + Adenosylhomocysteine => 6-Geranylgeranyl-2-methylbenzene-1,4-diol + S-Adenosylmethionine in the chloroplast. S-adenosyl-L-methionine:6-geranylgeranyl-2-methylbenzene-1,4-diol C3-methyltransferase (reversible), encoded by ATN13_3G58400.

Flavonoid biosynthesis
- UDP-Glucose + Phloretin => Uridine diphosphate + H+, proton + Phlorizin in the chloroplast. UDP-alpha-D-glucose:phloretin 2'-O-D-glucosyltransferase, no gene assigned. Evidence and GPR from Uniprot or BRENDA

MetaCyc:fructose 2,6-bisphosphate biosynthesis
- Adenosine 5-triphosphate + H+, proton + D-Fructose 6-phosphate => Adenosine 5-diphosphate + beta-D-Fructose 2,6-bisphosphate in the chloroplast. ATP:D-fructose-6-phosphate 2-phosphotransferase, no gene assigned. Evidence and GPR from Uniprot or BRENDA

ADN salvage
- Adenosine 5-triphosphate + D-Ribose => Adenosine 5-diphosphate + H+, proton + D-Ribose 5-phosphate in the chloroplast. Ribokinase (EC 2.7.1.15), encoded by ATN13_1G25950.

MetaCyc:sulfoquinovosyl diacylglycerol biosynthesis
- UDP-Glucose + H+, proton + Sulfite => H2O, water + UDP-6-sulfoquinovose in the chloroplast. UDP-sulfoquinovose synthase (EC 3.13.1.1), encoded by ATN13_4G40210.

MetaCyc:UDP-alpha-D-galactose biosynthesis
- UDP-Glucose => UDP-alpha-D-galactose in the chloroplast. UDPG epimerase (EC 5.1.3.2), encoded by ATN13_2G38060.
- UDP-alpha-D-galactose => UDP-Glucose in the chloroplast. UDPG epimerase (reversible) (EC 5.1.3.2), encoded by ATN13_2G38060.

UDP-galactose synthesis
- UDP-Glucose => UDP-alpha-D-galactose in the chloroplast. UDPG epimerase (EC 5.1.3.2), encoded by ATN13_2G38060.
- UDP-alpha-D-galactose => UDP-Glucose in the chloroplast. UDPG epimerase (reversible) (EC 5.1.3.2), encoded by ATN13_2G38060.